Transport, ABC system in Pseudomonas putida KT2440
Subsystem of modelManoli (SBGlab/Plastic_degradation_FLYCOP_II), a genome-scale metabolic model of Pseudomonas putida KT2440. It holds 52 reactions and 68 genes.
The model file names no subsystems; reactions are grouped by the subsystem or pathway that their identifiers have in BiGG, VMH, KEGG or MetaCyc, so a group may be only a fragment of its pathway.

reaction | equation | compartment | EC | gene rule | PMID
13DAMPPabcpp: 1 3 diaminopromane transport via ABC system periplasm | 1 3 Diaminopropane [periplasm] + ATP [cytosol] + H2O [cytosol] → 1 3 Diaminopropane [cytosol] + ADP [cytosol] + H [cytosol] + Phosphate [cytosol] | several | - | - | -
15DAPabcpp: cadaverine transport via ABC system periplasm | ATP [cytosol] + H2O [cytosol] + 1 5 Diaminopentane [periplasm] → ADP [cytosol] + H [cytosol] + Phosphate [cytosol] + 1 5 Diaminopentane [cytosol] | several | - | - | -
4ABUTabcpp: GABA transport via ABC system periplasm | ATP [cytosol] + H2O [cytosol] + 4_Aminobutanoate [periplasm] → ADP [cytosol] + H [cytosol] + Phosphate [cytosol] + 4_Aminobutanoate [cytosol] | several | - | PP_3814 and PP_3815 and PP_3816 and PP_3817 | -
4HPRODCabcpp: cis 4 Hydroxy D proline transport via ABC system | ATP [cytosol] + H2O [cytosol] + cis 4 Hydroxy D proline [periplasm] → ADP [cytosol] + H [cytosol] + Phosphate [cytosol] + cis 4 Hydroxy D proline [cytosol] | several | - | PP_1259 | -
4HPROLTabcpp: trans 4 Hydroxy D proline transport via ABC system | ATP [cytosol] + H2O [cytosol] + trans 4 Hydroxy L proline [periplasm] → ADP [cytosol] + H [cytosol] + Phosphate [cytosol] + trans 4 Hydroxy L proline [cytosol] | several | - | PP_1259 | -
5APTNabcpp: D amino valeric acid transport via ABC system periplasm | ATP [cytosol] + H2O [cytosol] + 5_Aminopentanoate [periplasm] → ADP [cytosol] + H [cytosol] + Phosphate [cytosol] + 5_Aminopentanoate [cytosol] | several | - | PP_1137 and PP_1138 and PP_1139 and PP_1140 and PP_1141 | -
5OXPROabcpp: L oxoproline transport via ABC system | ATP [cytosol] + H2O [cytosol] + 5_Oxoproline [periplasm] → ADP [cytosol] + H [cytosol] + Phosphate [cytosol] + 5_Oxoproline [cytosol] | several | - | - | -
AGMabcpp: agmatine transport via ABC system periplasm | ATP [cytosol] + H2O [cytosol] + Agmatine [periplasm] → ADP [cytosol] + H [cytosol] + Phosphate [cytosol] + Agmatine [cytosol] | several | - | - | -
ALAGLUabcpp: L Alaninylglutamate LalaLglu transport via ABC system periplasm | ATP [cytosol] + H2O [cytosol] + L alanine L glutamate [periplasm] → ADP [cytosol] + H [cytosol] + Phosphate [cytosol] + L alanine L glutamate [cytosol] | several | - | (PP_0882 or PP_0884 or PP_0885) and PP_0881 and PP_0880 and PP_0879 and PP_0878 | -
ALAHISabcpp: L Alaninylhistidine Ala His transport via ABC system periplasm | ATP [cytosol] + H2O [cytosol] + L_alaninylhistidine [periplasm] → ADP [cytosol] + H [cytosol] + Phosphate [cytosol] + L_alaninylhistidine [cytosol] | several | - | (PP_0882 or PP_0884 or PP_0885) and PP_0881 and PP_0880 and PP_0879 and PP_0878 | -
ALALEUabcpp: L Alaninylleucine Ala Leu transport via ABC system periplasm | ATP [cytosol] + H2O [cytosol] + L_alaninylleucine [periplasm] → ADP [cytosol] + H [cytosol] + Phosphate [cytosol] + L_alaninylleucine [cytosol] | several | - | (PP_0882 or PP_0884 or PP_0885) and PP_0881 and PP_0880 and PP_0879 and PP_0878 | -
ALATHRabcpp: L Alaninylthreonine Ala thr transport via ABC system periplasm | ATP [cytosol] + H2O [cytosol] + L_alaninylthreonine [periplasm] → ADP [cytosol] + H [cytosol] + Phosphate [cytosol] + L_alaninylthreonine [cytosol] | several | - | (PP_0882 or PP_0884 or PP_0885) and PP_0881 and PP_0880 and PP_0879 and PP_0878 | -
ALATRPabcpp: L Alaninyltryptophan Ala Trp transport via ABC system periplasm | ATP [cytosol] + H2O [cytosol] + L_alaninyltryptophan [periplasm] → ADP [cytosol] + H [cytosol] + Phosphate [cytosol] + L_alaninyltryptophan [cytosol] | several | - | (PP_0882 or PP_0884 or PP_0885) and PP_0881 and PP_0880 and PP_0879 and PP_0878 | -
BALAALAabcpp: beta alanyl L alanine transport via ABC system periplasm | ATP [cytosol] + H2O [cytosol] + beta alanyl L alanine [periplasm] → ADP [cytosol] + H [cytosol] + Phosphate [cytosol] + beta alanyl L alanine [cytosol] | several | - | (PP_0882 or PP_0884 or PP_0885) and PP_0881 and PP_0880 and PP_0879 and PP_0878 | -
BALABALAabcpp: beta alanyl beta alanine transport via ABC system periplasm | ATP [cytosol] + H2O [cytosol] + beta alanyl beta alanine [periplasm] → ADP [cytosol] + H [cytosol] + Phosphate [cytosol] + beta alanyl beta alanine [cytosol] | several | - | (PP_0882 or PP_0884 or PP_0885) and PP_0881 and PP_0880 and PP_0879 and PP_0878 | -
BALAGLYabcpp: beta alanyl L glycine transport via ABC system periplasm | ATP [cytosol] + H2O [cytosol] + beta alanyl L glycine [periplasm] → ADP [cytosol] + H [cytosol] + Phosphate [cytosol] + beta alanyl L glycine [cytosol] | several | - | (PP_0882 or PP_0884 or PP_0885) and PP_0881 and PP_0880 and PP_0879 and PP_0878 | -
BALALEUabcpp: beta alanyl L leucine transport via ABC system periplasm | ATP [cytosol] + H2O [cytosol] + beta alanyl L leucine [periplasm] → ADP [cytosol] + H [cytosol] + Phosphate [cytosol] + beta alanyl L leucine [cytosol] | several | - | (PP_0882 or PP_0884 or PP_0885) and PP_0881 and PP_0880 and PP_0879 and PP_0878 | -
BLAMDabcpp: beta alanyl L alanine transport via ABC system periplasm | ATP [cytosol] + H2O [cytosol] + beta_Alaninamide [periplasm] → ADP [cytosol] + H [cytosol] + Phosphate [cytosol] + beta_Alaninamide [cytosol] | several | - | (PP_0882 or PP_0884 or PP_0885) and PP_0881 and PP_0880 and PP_0879 and PP_0878 | -
CARNabcpp: Carnosine transport via ABC system periplasm | ATP [cytosol] + H2O [cytosol] + L_Carnosine [periplasm] → ADP [cytosol] + H [cytosol] + Phosphate [cytosol] + L_Carnosine [cytosol] | several | - | (PP_0882 or PP_0884 or PP_0885) and PP_0881 and PP_0880 and PP_0879 and PP_0878 | -
CHOLSabc: Choline sulfate ABC transporter | ATP [cytosol] + H2O [cytosol] + Choline_sulfate [periplasm] → ADP [cytosol] + H [cytosol] + Phosphate [cytosol] + Choline_sulfate [cytosol] | several | - | (PP_0075 and PP_0076) or (PP_0868 and (PP_0869 or PP_0871) and PP_0870) | -
DARGabcpp: D arginine transport via ABC system periplasm | ATP [cytosol] + H2O [cytosol] + D_Arginine [periplasm] → ADP [cytosol] + H [cytosol] + Phosphate [cytosol] + D_Arginine [cytosol] | several | - | - | -
DASNabcpp: D asparagine transport via ABC system periplasm | ATP [cytosol] + H2O [cytosol] + D_Asparagine [periplasm] → ADP [cytosol] + H [cytosol] + Phosphate [cytosol] + D_Asparagine [cytosol] | several | - | - | -
DGUDBUTNabcpp: 1 4 Diguanidinobutane transport via ABC system periplasm | ATP [cytosol] + H2O [cytosol] + 1 4 Diguanidinobutane [periplasm] → ADP [cytosol] + H [cytosol] + Phosphate [cytosol] + 1 4 Diguanidinobutane [cytosol] | several | - | - | -
DLEUabcpp: D leucine transport via ABC system periplasm | ATP [cytosol] + H2O [cytosol] + D_Leucine [periplasm] → ADP [cytosol] + H [cytosol] + Phosphate [cytosol] + D_Leucine [cytosol] | several | - | - | -
DLYSabcpp: D lysine transport via ABC system periplasm | ATP [cytosol] + H2O [cytosol] + D_Lysine [periplasm] → ADP [cytosol] + H [cytosol] + Phosphate [cytosol] + D_Lysine [cytosol] | several | - | (PP_0280 and PP_0281 and PP_0282 and PP_0283) or (PP_4483 and PP_4484 and PP_4485 and PP_4486) or (PP_3593 and PP_3594 and PP_3595 and PP_3597) | -
DMGLYBabcpp: Glycine betaine transport via ABC system periplasm | ATP [cytosol] + H2O [cytosol] + N N Dimethylglycine [periplasm] → ADP [cytosol] + H [cytosol] + Phosphate [cytosol] + N N Dimethylglycine [cytosol] | several | - | PP_0294 and PP_0295 and PP_0296 | -
DMSO2abcpp: dimethyl sulfone transport via ABC system periplasm | ATP [cytosol] + H2O [cytosol] + Dimethyl_sulfone [periplasm] → ADP [cytosol] + H [cytosol] + Phosphate [cytosol] + Dimethyl_sulfone [cytosol] | several | - | (PP_0237 and PP_0240 and PP_0239) or (PP_0233 and PP_0232 and PP_0231) | -
DORNabcpp: D Ornithine transport via ABC system periplasm | ATP [cytosol] + H2O [cytosol] + D_Ornithine [periplasm] → ADP [cytosol] + H [cytosol] + Phosphate [cytosol] + D_Ornithine [cytosol] | several | - | PP_0280 and PP_0281 and PP_0282 and PP_0283 | -
DPROabcpp: D proline transport via ABC system periplasm | ATP [cytosol] + H2O [cytosol] + D_Proline [periplasm] → ADP [cytosol] + H [cytosol] + Phosphate [cytosol] + D_Proline [cytosol] | several | - | - | -
DVALabcpp: D valine transport via ABC system periplasm | ATP [cytosol] + H2O [cytosol] + D_Valine [periplasm] → ADP [cytosol] + H [cytosol] + Phosphate [cytosol] + D_Valine [cytosol] | several | - | PP_4863 and PP_4864 and PP_4866 and PP_4867 and PP_4865 | -
ECTOabcpp: L ectoine transport via ABC system periplasm | ATP [cytosol] + H2O [cytosol] + L_Ectoine [periplasm] → ADP [cytosol] + H [cytosol] + Phosphate [cytosol] + L_Ectoine [cytosol] | several | - | PP_4425 and PP_4428 and PP_4427 and PP_4426 | -
GLYGLNabcpp: L Glycinylglutamine Gly Gln transport via ABC system periplasm | ATP [cytosol] + H2O [cytosol] + L_glycinylglutamine [periplasm] → ADP [cytosol] + H [cytosol] + Phosphate [cytosol] + L_glycinylglutamine [cytosol] | several | - | (PP_0882 or PP_0884 or PP_0885) and PP_0881 and PP_0880 and PP_0879 and PP_0878 | -
GLYGLUabcpp: L Glycinylglutamate Gly Glu transport via ABC system periplasm | ATP [cytosol] + H2O [cytosol] + L_glycinylglutamate [periplasm] → ADP [cytosol] + H [cytosol] + Phosphate [cytosol] + L_glycinylglutamate [cytosol] | several | - | (PP_0882 or PP_0884 or PP_0885) and PP_0881 and PP_0880 and PP_0879 and PP_0878 | -
GLYGLYabcpp: L Glycinilglycine Gly Gly transport via ABC system periplasm | ATP [cytosol] + H2O [cytosol] + Glycylglycine [periplasm] → ADP [cytosol] + H [cytosol] + Phosphate [cytosol] + Glycylglycine [cytosol] | several | - | (PP_0882 or PP_0884 or PP_0885) and PP_0881 and PP_0880 and PP_0879 and PP_0878 | -
GLYMETabcpp: L Glycinylmethionine Gly Met transport via ABC system periplasm | ATP [cytosol] + H2O [cytosol] + L_Glycinylmethionine [periplasm] → ADP [cytosol] + H [cytosol] + Phosphate [cytosol] + L_Glycinylmethionine [cytosol] | several | - | (PP_0882 or PP_0884 or PP_0885) and PP_0881 and PP_0880 and PP_0879 and PP_0878 | -
GLYPHEabcpp: L Glycinilphenylalanin Gly Phe transport via ABC system periplasm | ATP [cytosol] + H2O [cytosol] + Glycyl L phenylalanin [periplasm] → ADP [cytosol] + H [cytosol] + Phosphate [cytosol] + Glycyl L phenylalanin [cytosol] | several | - | (PP_0882 or PP_0884 or PP_0885) and PP_0881 and PP_0880 and PP_0879 and PP_0878 | -
GLYSERabcpp: L Glycinylserine Gly Ser transport via ABC system periplasm | ATP [cytosol] + H2O [cytosol] + L_glycinylserine [periplasm] → ADP [cytosol] + H [cytosol] + Phosphate [cytosol] + L_glycinylserine [cytosol] | several | - | (PP_0882 or PP_0884 or PP_0885) and PP_0881 and PP_0880 and PP_0879 and PP_0878 | -
GUDACabcpp: Guanidinoacetate transport via ABC system periplasm | ATP [cytosol] + H2O [cytosol] + Guanidinoacetate [periplasm] → ADP [cytosol] + H [cytosol] + Phosphate [cytosol] + Guanidinoacetate [cytosol] | several | - | - | -
GUDPTNabcpp: Guanidinovaleric acid transport via ABC system periplasm | ATP [cytosol] + H2O [cytosol] + delta Guanidinovaleric acid [periplasm] → ADP [cytosol] + H [cytosol] + Phosphate [cytosol] + delta Guanidinovaleric acid [cytosol] | several | - | - | -
HCYStabcpp: L hcys L transport via ABC system periplasm | ATP [cytosol] + H2O [cytosol] + L_Homocysteine [periplasm] → ADP [cytosol] + H [cytosol] + Phosphate [cytosol] + L_Homocysteine [cytosol] | several | - | - | -
HISGLYabcpp: L Histidinylglycine His Gly transport via ABC system periplasm | ATP [cytosol] + H2O [cytosol] + L_histidinylglycine [periplasm] → ADP [cytosol] + H [cytosol] + Phosphate [cytosol] + L_histidinylglycine [cytosol] | several | - | (PP_0882 or PP_0884 or PP_0885) and PP_0881 and PP_0880 and PP_0879 and PP_0878 | -
HISHISabcpp: L Histidinylhistidine His His transport via ABC system periplasm | ATP [cytosol] + H2O [cytosol] + L_histidinylhistidine [periplasm] → ADP [cytosol] + H [cytosol] + Phosphate [cytosol] + L_histidinylhistidine [cytosol] | several | - | (PP_0882 or PP_0884 or PP_0885) and PP_0881 and PP_0880 and PP_0879 and PP_0878 | -
LEULEUabcpp: L leucylleucine leuleu transport via ABC system periplasm | ATP [cytosol] + H2O [cytosol] + leucyl_leucine [periplasm] → ADP [cytosol] + H [cytosol] + Phosphate [cytosol] + leucyl_leucine [cytosol] | several | - | (PP_0882 or PP_0884 or PP_0885) and PP_0881 and PP_0880 and PP_0879 and PP_0878 | -
MANabcpp: mannose transport via ABC transporter | ATP [cytosol] + H2O [cytosol] + D_Mannose [periplasm] → ADP [cytosol] + H [cytosol] + Phosphate [cytosol] + D_Mannose [cytosol] | several | - | - | -
NCBMPTSabcpp: Carbamoylputrescine transport via ABC system periplasm | ATP [cytosol] + H2O [cytosol] + N_Carbamoylputrescine [periplasm] → ADP [cytosol] + H [cytosol] + Phosphate [cytosol] + N_Carbamoylputrescine [cytosol] | several | - | - | -
OARGabcpp: oxo arginine transport via ABC system periplasm | ATP [cytosol] + H2O [cytosol] + 2_Oxoarginine [periplasm] → ADP [cytosol] + H [cytosol] + Phosphate [cytosol] + 2_Oxoarginine [cytosol] | several | - | - | -
PACALtabcpp: Phenylacetaldehyde transport via ABC system periplasm | ATP [cytosol] + H2O [cytosol] + Phenylacetaldehyde [periplasm] → ADP [cytosol] + H [cytosol] + Phosphate [cytosol] + Phenylacetaldehyde [cytosol] | several | - | PP_3466 or (PP_2673 and PP_2676) | -
PEAL2tabc: phenylethylethanol abc transporter | ATP [cytosol] + H2O [cytosol] + Phenylethylalcohol [periplasm] → ADP [cytosol] + H [cytosol] + Phosphate [cytosol] + Phenylethylalcohol [cytosol] | several | - | PP_2673 and PP_2676 | -
PEAtabcpp: Phenyl ethylamine transport via ABC system periplasm | ATP [cytosol] + H2O [cytosol] + Phenethylamine [periplasm] → ADP [cytosol] + H [cytosol] + Phosphate [cytosol] + Phenethylamine [cytosol] | several | - | PP_3466 | -
PPIuabcpp: phosphate transport via ABC system uptake periplasm | ATP [cytosol] + H2O [cytosol] + Diphosphate [periplasm] → ADP [cytosol] + H [cytosol] + Phosphate [cytosol] + Diphosphate [cytosol] | several | - | (PP_5327 and PP_5326 and PP_5328 and PP_5329) or (PP_2658 and PP_2659 and PP_2657 and PP_2656) | -
SHEME2abcpp: siroheme transport via ABC system periplasm to cytosol | ATP [cytosol] + H2O [cytosol] + Siroheme [periplasm] → ADP [cytosol] + H [cytosol] + Phosphate [cytosol] + Siroheme [cytosol] | several | - | PP_4689 and PP_4687 and PP_4688 and PP_4686 | -
pentso3abcpp: pentanesulfonate transport via ABC system periplasm | ATP [cytosol] + H2O [cytosol] + pentanesulfonate [periplasm] → ADP [cytosol] + H [cytosol] + Phosphate [cytosol] + pentanesulfonate [cytosol] | several | - | (PP_0237 and PP_0240 and PP_0239) or (PP_0233 and PP_0232 and PP_0231) | -

Genes: PP_3814, PP_3815, PP_3816, PP_3817, PP_1259, PP_1137, PP_1138, PP_1139, PP_1140, PP_1141, PP_0882, PP_0884, PP_0885, PP_0881, PP_0880, PP_0879, PP_0878, PP_0075, PP_0076, PP_0868, PP_0869, PP_0871, PP_0870, PP_0280, PP_0281, PP_0282, PP_0283, PP_4483, PP_4484, PP_4485, PP_4486, PP_3593, PP_3594, PP_3595, PP_3597, PP_0294, PP_0295, PP_0296, PP_0237, PP_0240, PP_0239, PP_0233, PP_0232, PP_0231, PP_4863, PP_4864, PP_4866, PP_4867, PP_4865, PP_4425, PP_4428, PP_4427, PP_4426, PP_3466, PP_2673, PP_2676, PP_5327, PP_5326, PP_5328, PP_5329, PP_2658, PP_2659, PP_2657, PP_2656, PP_4689, PP_4687, PP_4688, PP_4686